Isolated in Homo sapiens
Subsystem of Imatm1 (ssbio/Alveolar-Macrophage), a genome-scale metabolic model of Homo sapiens. It holds 3 reactions and 12 genes.

1. cocaine benzoylhydrolase (MAR08643), EC 3.1.1.1, 3.1.1.84, 3.1.1.56
   cocaine + H2O → benzoate + ecgonine-methyl ester + H+  (cytosol)
   Genes: CES5A or CES3 or CES2 or CES1

2. ATP:phosphorylase-b phosphotransferase (MAR09488), EC 2.7.11.19
   2 [phosphorylase B] + 4 ATP → [phosphorylase A] + 4 ADP  (cytosol)
   Genes: (PHKA1 and PHKB and PHKG1) or PHKA2 or CALM2 or PHKG2 or CALM3 or CALM1

3. [Phosphorylase a] phosphohydrolase (MAR09489), EC 3.1.3.17
   [phosphorylase A] + 4 H2O → 2 [phosphorylase B] + 4 H+ + 4 Pi  (cytosol)